Fatty acid elongation in Chlamydia trachomatis L2b/8200/07
Subsystem of Path2Models BMID000000142329, a genome-scale metabolic model of Chlamydia trachomatis L2b/8200/07. It holds 1 reaction.
The model assigns no subsystems; reactions are grouped by the KEGG pathway of their KEGG reaction, so a group may be only a fragment of its pathway. Arrows are two-way because the pipeline did not curate directions.

- H2O + palmitoyl-CoA ⇌ H(+) + palmitate + CoA in the intracellular. Palmitoyl-CoA hydrolase (EC 3.1.2.2, 3.1.2.22), no gene assigned. KEGG R01274.